# Cardiolipin Biosynthesis CL(18:0/22:5(7Z,10Z,13Z,16Z,19Z)/16:0/16:0) (SMP0651363)

Organism: Rattus norvegicus
Category: Metabolite Pathway / Metabolic
Propagated by homology from SMP0213482

## Description
Cardiolipin (CL) is an important component of the inner mitochondrial membrane where it constitutes about 20% of the total lipid composition. It is essential for the optimal function of numerous enzymes that are involved in mitochondrial energy metabolism (Wikipedia). Cardiolipin biosynthesis occurs mainly in the mitochondria, but there also exists an alternative synthesis route for CDP-diacylglycerol that takes place in the endoplasmic reticulum. This second route may supplement this pathway. All membrane-localized enzymes are coloured dark green in the image. First, dihydroxyacetone phosphate (or glycerone phosphate) from glycolysis is used by the cytosolic enzyme glycerol-3-phosphate dehydrogenase [NAD(+)] to synthesize sn-glycerol 3-phosphate. Second, the mitochondrial outer membrane enzyme glycerol-3-phosphate acyltransferase esterifies an acyl-group to the sn-1 position of sn-glycerol 3-phosphate to form 1-acyl-sn-glycerol 3-phosphate (lysophosphatidic acid or LPA). Third, the enzyme 1-acyl-sn-glycerol-3-phosphate acyltransferase converts LPA into phosphatidic acid (PA or 1,2-diacyl-sn-glycerol 3-phosphate) by esterifying an acyl-group to the sn-2 position of the glycerol backbone. PA is then transferred to the inner mitochondrial membrane to continue cardiolipin synthesis. Fourth, magnesium-dependent phosphatidate cytidylyltransferase catalyzes the conversion of PA into CDP-diacylglycerol. Fifth, CDP-diacylglycerol--glycerol-3-phosphate 3-phosphatidyltransferase synthesizes phosphatidylglycerophosphate (PGP). Sixth, phosphatidylglycerophosphatase and protein-tyrosine phosphatase dephosphorylates PGP to form phosphatidylglycerol (PG). Last, cardiolipin synthase catalyzes the synthesis of cardiolipin by transferring a phosphatidyl group from a second CDP-diacylglycerol to PG. It requires a divalent metal cation cofactor.

## References
PMID 15057822, PMID 22673903, PMID 15489334, PMID 15632090